# Arginine and proline metabolism - Edwardsiella piscicida C07-087
KEGG pathway etc00330
Organism: Edwardsiella piscicida C07-087 (Prokaryotes > Bacteria > Enterobacteria > Edwardsiella)
The steps and any description are KEGG's general ones. This genome's genes are matched to them by orthology.
Class: Metabolism > Amino acid metabolism

## Proline biosynthesis, glutamate => proline (module M00015, complete in this genome)
Step 1: L-Glutamate => L-Glutamyl 5-phosphate. ATP + L-Glutamate <=> ADP + L-Glutamyl 5-phosphate (R00239, EC 2.7.2.11). Catalysed by glutamate 5-kinase: ETAC_03850.
Step 2: L-Glutamyl 5-phosphate => L-Glutamate 5-semialdehyde. L-Glutamate 5-semialdehyde + Orthophosphate + NADP+ <=> L-Glutamyl 5-phosphate + NADPH + H+ (R03313, EC 1.2.1.41). Catalysed by glutamate-5-semialdehyde dehydrogenase: proA (ETAC_03855).
Step 3: L-Glutamate 5-semialdehyde <=> (S)-1-Pyrroline-5-carboxylate. L-Glutamate 5-semialdehyde <=> (S)-1-Pyrroline-5-carboxylate + H2O (R03314). Non-enzymatic.
Step 4: (S)-1-Pyrroline-5-carboxylate <=> L-Proline. L-Proline + NADP+ <=> (S)-1-Pyrroline-5-carboxylate + NADPH + H+ (R01251, EC 1.5.1.2). Catalysed by pyrroline-5-carboxylate reductase: ETAC_16220.

## Proline degradation, proline => glutamate (module M00970, complete in this genome)
Step 1: L-Proline => (S)-1-Pyrroline-5-carboxylate. L-Proline + Quinone <=> (S)-1-Pyrroline-5-carboxylate + Hydroquinone (R01253, EC 1.5.5.2). Catalysed by RHH-type transcriptional regulator, proline utilization regulon repressor / proline dehydrogenase / delta 1-pyrroline-5-carboxylate dehydrogenase: ETAC_07630.
Step 2: (S)-1-Pyrroline-5-carboxylate <=> L-Glutamate 5-semialdehyde. L-Glutamate 5-semialdehyde <=> (S)-1-Pyrroline-5-carboxylate + H2O (R03314). Non-enzymatic.
Step 3: L-Glutamate 5-semialdehyde => L-Glutamate. L-Glutamate 5-semialdehyde + NADP+ + H2O <=> L-Glutamate + NADPH + H+ (R13148, EC 1.2.1.88). Catalysed by RHH-type transcriptional regulator, proline utilization regulon repressor / proline dehydrogenase / delta 1-pyrroline-5-carboxylate dehydrogenase: ETAC_07630.

## Polyamine biosynthesis, arginine => agmatine => putrescine => spermidine (module M00133, partly present)
Step 1: L-Arginine => Agmatine. L-Arginine <=> Agmatine + CO2 (R00566, EC 4.1.1.19). Catalysed by arginine decarboxylase: ETAC_14260.
Step 2: Agmatine => Putrescine. Agmatine + H2O <=> Putrescine + Urea (R01157, EC 3.5.3.11). Catalysed by agmatinase: ETAC_14255.
Step 3: New starting compound: S-Adenosyl-L-methionine => S-Adenosylmethioninamine. Reaction R00178. No gene is listed for this step.
Step 4: S-Adenosylmethioninamine + Putrescine => Spermidine. Reaction R01920. No gene is listed for this step.

## Further reactions
  (S)-1-Pyrroline-5-carboxylate <=> L-Proline. L-Proline + NAD+ <=> (S)-1-Pyrroline-5-carboxylate + NADH + H+ (R01248, EC 1.5.1.2). Catalysed by pyrroline-5-carboxylate reductase: ETAC_16220.
  L-Ornithine => Putrescine. L-Ornithine <=> Putrescine + CO2 (R00670, EC 4.1.1.17). Catalysed by ornithine decarboxylase: ETAC_01085.
  Putrescine => N-Acetylputrescine. Acetyl-CoA + Putrescine <=> CoA + N-Acetylputrescine (R01154, EC 2.3.1.57). Catalysed by diamine N-acetyltransferase: ETAC_05175.
  Creatinine => N-Methylhydantoin. Creatinine + H2O <=> N-Methylhydantoin + Ammonia (R02922, EC 3.5.4.21). Catalysed by cytosine/creatinine deaminase: ETAC_15510.
  L-Glutamate 5-semialdehyde => L-Glutamate. L-Glutamate 5-semialdehyde + NAD+ + H2O <=> L-Glutamate + NADH + H+ (R00245, EC 1.2.1.88). Catalysed by RHH-type transcriptional regulator, proline utilization regulon repressor / proline dehydrogenase / delta 1-pyrroline-5-carboxylate dehydrogenase: ETAC_07630.
  (S)-1-Pyrroline-5-carboxylate => L-Glutamate. (S)-1-Pyrroline-5-carboxylate + NAD+ + 2 H2O <=> L-Glutamate + NADH + H+ (R00707, EC 1.2.1.88). Catalysed by RHH-type transcriptional regulator, proline utilization regulon repressor / proline dehydrogenase / delta 1-pyrroline-5-carboxylate dehydrogenase: ETAC_07630.
  L-1-Pyrroline-3-hydroxy-5-carboxylate => Hydroxyproline. Hydroxyproline + NAD+ <=> L-1-Pyrroline-3-hydroxy-5-carboxylate + NADH + H+ (R03291, EC 1.5.1.2). Catalysed by pyrroline-5-carboxylate reductase: ETAC_16220.
  L-1-Pyrroline-3-hydroxy-5-carboxylate => Hydroxyproline. Hydroxyproline + NADP+ <=> L-1-Pyrroline-3-hydroxy-5-carboxylate + NADPH + H+ (R03293, EC 1.5.1.2). Catalysed by pyrroline-5-carboxylate reductase: ETAC_16220.
  L-4-Hydroxyglutamate semialdehyde => L-erythro-4-Hydroxyglutamate. L-erythro-4-Hydroxyglutamate + NADH + H+ <=> L-4-Hydroxyglutamate semialdehyde + NAD+ + H2O (R05051, EC 1.2.1.88). Catalysed by RHH-type transcriptional regulator, proline utilization regulon repressor / proline dehydrogenase / delta 1-pyrroline-5-carboxylate dehydrogenase: ETAC_07630.
  L-erythro-4-Hydroxyglutamate => (4R)-4-Hydroxy-2-oxoglutarate. L-erythro-4-Hydroxyglutamate + 2-Oxoglutarate <=> (4R)-4-Hydroxy-2-oxoglutarate + L-Glutamate (R05052, EC 2.6.1.1). Catalysed by aspartate aminotransferase: ETAC_05880.
  L-1-Pyrroline-3-hydroxy-5-carboxylate => L-erythro-4-Hydroxyglutamate. L-1-Pyrroline-3-hydroxy-5-carboxylate + NAD+ + 2 H2O <=> L-erythro-4-Hydroxyglutamate + NADH + H+ (R04444, EC 1.2.1.88). Catalysed by RHH-type transcriptional regulator, proline utilization regulon repressor / proline dehydrogenase / delta 1-pyrroline-5-carboxylate dehydrogenase: ETAC_07630.
  L-1-Pyrroline-3-hydroxy-5-carboxylate => L-erythro-4-Hydroxyglutamate. L-1-Pyrroline-3-hydroxy-5-carboxylate + NADP+ + 2 H2O <=> L-erythro-4-Hydroxyglutamate + NADPH + H+ (R04445, EC 1.2.1.88). Catalysed by RHH-type transcriptional regulator, proline utilization regulon repressor / proline dehydrogenase / delta 1-pyrroline-5-carboxylate dehydrogenase: ETAC_07630.

## Modules complete in this genome
  Proline biosynthesis, glutamate => proline (M00015)
  Proline degradation, proline => glutamate (M00970)
